Terpenoid backbone biosynthesis in Corynebacterium matruchotii ATCC 14266
Subsystem of 553207.3 (emmamglass/ProbioticsAndWomensHealth), a genome-scale metabolic model of Corynebacterium matruchotii ATCC 14266. It holds 13 reactions and 12 genes.
The model file names no subsystems; reactions are grouped by the subsystem or pathway that their identifiers have in BiGG, VMH, KEGG or MetaCyc, so a group may be only a fragment of its pathway.
Gene identifiers with a prefix, such as cmv:CMUST_09500, appear to be sequence matches in KEGG and can belong to other species.

- 2-C-methyl-D-erythritol4-phosphate + NADP ⇌ 1-deoxy-D-xylulose5-phosphate + NADPH + H+ in the cytosol. 1-Deoxy-D-xylulose-5-phosphate isomeroreductase (EC 1.1.1.267), encoded by cmv:CMUST_09500.
- 2-C-methyl-D-erythritol2-4-cyclodiphosphate + 2 H+ + 2 Reducedferredoxin ⇌ H2O + 1-Hydroxy-2-methyl-2-butenyl 4-diphosphate + 2 Oxidizedferredoxin in the cytosol. (E)-4-hydroxy-3-methylbut-2-en-1-yl-diphosphate:oxidized ferredoxin (EC 1.17.7.1), encoded by cmv:CMUST_09455.
- NADH + 1-Hydroxy-2-methyl-2-butenyl 4-diphosphate + H+ → NAD + DMAPP + H2O in the cytosol. (E)-4-hydroxy-3-methylbut-2-en-1-yl diphosphate reductase (EC 1.17.1.2), encoded by sth:STH1670 or cpeg:CPELA_07145 or mtho:MOTHE_c13140.
- Isopentenyldiphosphate + DMAPP → PPi + H+ + Geranyldiphosphate in the cytosol. (2E,6E)-farnesyl diphosphate synthetase (EC 2.5.1.1), encoded by chm:B842_08795.
- Geranyldiphosphate + Isopentenyldiphosphate → (2Z,6E)-Farnesyl diphosphate + PPi + H+ in the cytosol. Z-farnesyl diphosphate synthase (EC 2.5.1.68), encoded by cmv:CMUST_05540.
- Isopentenyldiphosphate + Geranyldiphosphate → PPi + H+ + Farnesyldiphosphate in the cytosol. (2E,6E)-farnesyl diphosphate synthase (EC 2.5.1.10), encoded by chm:B842_08795.
- 4 Isopentenyldiphosphate + Farnesyldiphosphate → all-trans-Heptaprenyl diphosphate + 4 PPi + 4 H+ in the cytosol. Heppp Synthase (EC 2.5.1.30), encoded by cmv:CMUST_01840.
- Isopentenyldiphosphate + Farnesyldiphosphate → Geranylgeranyl diphosphate + PPi + H+ in the cytosol. Trans,Trans-Farnesyl-Diphosphate:Isopentenyl-Diphosphate Farnesyltranstransferase (EC 2.5.1.29), encoded by chm:B842_08795.
- Isopentenyldiphosphate ⇌ DMAPP in the cytosol. Isopentenylpyrophosphate Isomerase (EC 5.3.3.2), encoded by cmv:CMUST_11680.
- NADPH + H+ + 1-Hydroxy-2-methyl-2-butenyl 4-diphosphate → Isopentenyldiphosphate + H2O + NADP in the cytosol. (E)-4-hydroxy-3-methylbut-2-en-1-yl diphosphate reductase (EC 1.17.1.2), encoded by sth:STH1670 or cpeg:CPELA_07145 or mtho:MOTHE_c13140.
- trans,trans,cis-Geranylgeranyl diphosphate + 7 Isopentenyldiphosphate → 7 PPi + 7 H+ + Bactoprenyl diphosphate in the cytosol. Di-Trans,Poly-Cis-Decaprenyl-Diphosphate:Isopentenyl-Diphosphate (EC 2.5.1.31), encoded by cmv:CMUST_11495.
- 4--cytidine5-diphospho-2-C-methyl-D-erythritol + ATP ⇌ 2-phospho-4--cytidine5-diphospho-2-C-methyl-D-erythritol + ADP + H+ in the cytosol. Cdp-Me Kinase (EC 2.7.1.148), encoded by cmv:CMUST_05150.
- CMP + 2-C-methyl-D-erythritol2-4-cyclodiphosphate → 2-phospho-4--cytidine5-diphospho-2-C-methyl-D-erythritol in the cytosol. 2-C-methyl-D-erythritol 2,4-cyclodiphosphate synthase (EC 4.6.1.12), encoded by csp:WM42_1784.